Pyrimidine metabolism in Mycolicibacterium vaccae 95051
Subsystem of KBase model GCF_001655245.1, a genome-scale metabolic model of Mycolicibacterium vaccae 95051. It holds 34 reactions and 35 genes.
The model file names no subsystems; reactions are grouped by the subsystem or pathway that their identifiers have in BiGG, VMH, KEGG or MetaCyc, so a group may be only a fragment of its pathway.

- ATP + CMP + H+ <=> ADP + CDP in the cytosol. ATP:CMP phosphotransferase (EC 2.7.4.14, 2.7.4.25), encoded by MYVA_RS13805. KEGG R00512.
- CDP + trdrd => H2O + dCDP + trdox in the cytosol. 2'-Deoxycytidine diphosphate:oxidized-thioredoxin 2'-oxidoreductase (EC 1.17.4.1), encoded by MYVA_RS09445 and MYVA_RS09440 and MYVA_RS09530. KEGG R02024.
- ATP + dCDP <=> ADP + dCTP in the cytosol. ATP:dCDP phosphotransferase (EC 2.7.4.6), encoded by MYVA_RS18410. KEGG R02326.
- ATP + H+ + dCMP <=> ADP + dCDP in the cytosol. ATP:dCMP phosphotransferase (EC 2.7.4.14, 2.7.4.25), encoded by MYVA_RS13805. KEGG R01665.
- NADPH + H+ + trdox <=> NADP + trdrd in the cytosol. NADPH:oxidized-thioredoxin oxidoreductase (EC 1.6.4.5, 1.8.1.9), encoded by MYVA_RS05720 and MYVA_RS26945 and MYVA_RS04680 and MYVA_RS17330 and MYVA_RS29150 and MYVA_RS17325. KEGG R02016.
- UDP + trdrd => H2O + dUDP + trdox in the cytosol. 2'-Deoxyuridine 5'-diphosphate:oxidized-thioredoxin 2'-oxidoreductase (EC 1.17.4.1), encoded by MYVA_RS09445 and MYVA_RS09440 and MYVA_RS09530. KEGG R02018.
- ATP + dUDP <=> ADP + dUTP in the cytosol. ATP:dUDP phosphotransferase (EC 2.7.4.6), encoded by MYVA_RS18410. KEGG R02331.
- H2O + dUTP => PPi + 2 H+ + dUMP in the cytosol. dUTP nucleotidohydrolase (EC 3.6.1.19, 3.6.1.23), encoded by MYVA_RS11410. KEGG R02100.
- H2O + dUMP => Phosphate + Deoxyuridine in the cytosol. 2'-Deoxyuridine 5'-monophosphate phosphohydrolase (EC 3.1.3.5), encoded by MYVA_RS28680. KEGG R02102.
- Phosphate + Deoxyuridine <=> Uracil + deoxyribose-1-phosphate in the cytosol. deoxyuridine:orthophosphate 2-deoxy-D-ribosyltransferase (EC 2.4.2.1, 2.4.2.23, 2.4.2.3), encoded by MYVA_RS06645. KEGG R02484.
- Uracil + ribose-5-phosphate => H2O + Pseudouridine 5'-phosphate in the cytosol. uracil hydro-lyase (adding D-ribose 5-phosphate;pseudouridine-5'-phosphate-forming) (EC 3.2.-.-, 4.2.1.70), encoded by (MYVA_RS10900 and MYVA_RS05830) or (MYVA_RS13800 and MYVA_RS13015). KEGG R01055.
- Uracil + PRPP => PPi + H+ + UMP in the cytosol. UMP:diphosphate phospho-alpha-D-ribosyltransferase (EC 2.4.2.9), encoded by MYVA_RS12480 and MYVA_RS06575 and MYVA_RS15110. KEGG R00966.
- ATP + H+ + UMP => ADP + UDP in the cytosol. ATP:UMP phosphotransferase (EC 2.7.4.14, 2.7.4.22, 2.7.4.4), no gene assigned. KEGG R00158.
- Phosphate + Thymidine <=> Thymine + deoxyribose-1-phosphate in the cytosol. thymidine:phosphate deoxy-alpha-D-ribosyltransferase (EC 2.4.2.2, 2.4.2.4), encoded by MYVA_RS06545. KEGG R01570.
- 5-10-Methylenetetrahydrofolate + dUMP => dTMP + Dihydrofolate in the cytosol. 5,10-Methylenetetrahydrofolate:dUMP C-methyltransferase (EC 2.1.1.45), encoded by MYVA_RS11000. KEGG R02101.
- ATP + H+ + dTMP <=> ADP + dTDP in the cytosol. ATP:dTMP phosphotransferase (EC 2.7.4.12, 2.7.4.13, 2.7.4.9), encoded by MYVA_RS07255. KEGG R02094.
- ATP + dTDP <=> ADP + TTP in the cytosol. ATP:dTDP phosphotransferase (EC 2.7.4.6), encoded by MYVA_RS18410. KEGG R02093.
- ATP + CDP <=> ADP + CTP in the cytosol. ATP:CDP phosphotransferase (EC 2.7.4.6), encoded by MYVA_RS18410. KEGG R00570.
- ATP + NH3 + UTP <=> ADP + Phosphate + CTP + 2 H+ in the cytosol. UTP:ammonia ligase(ADP-forming) (EC 6.3.4.2), encoded by MYVA_RS13755. KEGG R00571.
- H2O + 2 H+ + 3-Ureidopropanoate => CO2 + NH3 + beta-Alanine in the cytosol. N-Carbamoyl-beta-alanine amidohydrolase (EC 3.5.1.6), encoded by MYVA_RS19000. KEGG R00905.
- H2O + H+ + Cytosine => NH3 + Uracil in the cytosol. Cytosine aminohydrolase (EC 3.5.4.1), encoded by MYVA_RS18770. KEGG R00974.
- PRPP + Orotate => PPi + H+ + Orotidylic acid in the cytosol. Orotidine-5'-phosphate:diphosphate phospho-alpha-D-ribosyl-transferase (EC 2.4.2.10), encoded by MYVA_RS27545. KEGG R01870.
- H+ + Orotidylic acid => CO2 + UMP in the cytosol. orotidine-5'-phosphate carboxy-lyase (UMP-forming) (EC 4.1.1.23), encoded by MYVA_RS12510. KEGG R00965.
- H2O + S-Dihydroorotate <=> H+ + N-Carbamoyl-L-aspartate in the cytosol. (S)-Dihydroorotate amidohydrolase (EC 3.5.2.3), encoded by MYVA_RS12490. KEGG R01993.
- ITP + Cytidine <=> CMP + H+ + IDP in the cytosol. ITP:cytidine 5'-phosphotransferase (EC 2.7.1.48), encoded by MYVA_RS13805. KEGG R00962.
- H2O + H+ + 5-Methylcytosine => NH3 + Thymine in the cytosol. 5-Methylcytosine aminohydrolase (EC 3.5.4.1), encoded by MYVA_RS18770. KEGG R01411.
- H2O + UppppU => UTP + H+ + UMP in the cytosol. P1,P4-bis(5'-uridyl)-tetraphosphate uridylohydrolase (EC 3.6.1.17), encoded by MYVA_RS20625. KEGG R00969.
- H2O + ATP + L-Glutamine + UTP => ADP + Phosphate + L-Glutamate + CTP + 2 H+ in the cytosol. UTP:L-glutamine amido-ligase (ADP-forming) (EC 6.3.4.2), encoded by MYVA_RS13755. KEGG R00573.
- ATP + UDP <=> ADP + UTP in the cytosol. ATP:UDP phosphotransferase (EC 2.7.4.6), encoded by MYVA_RS18410. KEGG R00156.
- H2O + 2 ATP + L-Glutamine + H2CO3 => 2 ADP + Phosphate + L-Glutamate + 2 H+ + Carbamoylphosphate in the cytosol. hydrogen-carbonate:L-glutamine amido-ligase (ADP-forming, carbamate-phosphorylating) (EC 6.3.5.5), encoded by MYVA_RS12505 and MYVA_RS12500. KEGG R00575.
- L-Aspartate + Carbamoylphosphate => Phosphate + H+ + N-Carbamoyl-L-aspartate in the cytosol. Carbamoyl-phosphate:L-aspartate carbamoyltransferase (EC 2.1.3.2), encoded by MYVA_RS12485. KEGG R01397.
- H2O + H+ + Deoxycytidine => NH3 + Deoxyuridine in the cytosol. Deoxycytidine aminohydrolase (EC 3.5.4.14, 3.5.4.5), encoded by MYVA_RS06540. KEGG R02485.
- H2O + H+ + Cytidine => NH3 + Uridine in the cytosol. Cytidine aminohydrolase (EC 3.5.4.5), encoded by MYVA_RS06540. KEGG R01878.
- H2O + 2 H+ + 3-Ureidoisobutyrate => CO2 + NH3 + 3-Aminoisobutanoate in the cytosol. 3-Ureidoisobutyrate amidohydrolase (EC 3.5.1.6), encoded by MYVA_RS19000. KEGG R04666.